One subsystem of Lactobacillus reuteri strain MM34-4A (Tjmoutinho/Lactobacillus), a genome-scale metabolic model of Limosilactobacillus reuteri: 13 reactions and 2 genes.
The model file names no subsystems; reactions are grouped by the subsystem or pathway that their identifiers have in BiGG, VMH, KEGG or MetaCyc, so a group may be only a fragment of its pathway.

- NAD + (S)-3-Hydroxyhexadecanoyl-CoA <=> NADH + H+ + 3-Oxopalmitoyl-CoA in the cytosol. (S)-3-Hydroxyhexadecanoyl-CoA:NAD+ oxidoreductase (EC 1.1.1.211, 1.1.1.35), encoded by 1598_._290_._peg_._107 or 1598_._290_._peg_._107.
- Acetyl-CoA + Myristoyl-CoA <=> CoA + 3-Oxopalmitoyl-CoA in the cytosol. myristoyl-CoA:acetylCoA C-myristoyltransferase (EC 2.3.1.155, 2.3.1.16), encoded by 1598_._290_._peg_._709.
- Acetyl-CoA + Hexanoyl-CoA <=> CoA + 3-Oxooctanoyl-CoA in the cytosol. Hexanoyl-CoA:acetyl-CoA C-acyltransferase (EC 2.3.1.16), encoded by 1598_._290_._peg_._709.
- NAD + (S)-Hydroxyoctanoyl-CoA <=> NADH + H+ + 3-Oxooctanoyl-CoA in the cytosol. (S)-Hydroxyoctanoyl-CoA:NAD+ oxidoreductase (EC 1.1.1.211, 1.1.1.35), encoded by 1598_._290_._peg_._107 or 1598_._290_._peg_._107.
- NAD + (S)-3-Hydroxytetradecanoyl-CoA <=> NADH + H+ + 3-Oxotetradecanoyl-CoA in the cytosol. (S)-3-Hydroxytetradecanoyl-CoA:NAD+ oxidoreductase (EC 1.1.1.211, 1.1.1.35), encoded by 1598_._290_._peg_._107 or 1598_._290_._peg_._107.
- Acetyl-CoA + Lauroyl-CoA <=> CoA + 3-Oxotetradecanoyl-CoA in the cytosol. Lauroyl-CoA:acetyl-CoA C-acyltransferase (EC 2.3.1.16), encoded by 1598_._290_._peg_._709.
- NAD + (S)-Hydroxydecanoyl-CoA <=> NADH + H+ + 3-Oxodecanoyl-CoA in the cytosol. (S)-Hydroxydecanoyl-CoA:NAD+ oxidoreductase (EC 1.1.1.211, 1.1.1.35), encoded by 1598_._290_._peg_._107 or 1598_._290_._peg_._107.
- Acetyl-CoA + Octanoyl-CoA <=> CoA + 3-Oxodecanoyl-CoA in the cytosol. Octanoyl-CoA:acetyl-CoA C-acyltransferase (EC 2.3.1.16), encoded by 1598_._290_._peg_._709.
- Acetyl-CoA + Decanoyl-CoA <=> CoA + 3-Oxododecanoyl-CoA in the cytosol. Decanoyl-CoA:acetyl-CoA C-acyltransferase (EC 2.3.1.16), encoded by 1598_._290_._peg_._709.
- NAD + (S)-3-Hydroxydodecanoyl-CoA <=> NADH + H+ + 3-Oxododecanoyl-CoA in the cytosol. (S)-3-Hydroxydodecanoyl-CoA:NAD+ oxidoreductase (EC 1.1.1.211, 1.1.1.35), encoded by 1598_._290_._peg_._107 or 1598_._290_._peg_._107.
- NAD + (S)-3-Hydroxyacyl-CoA <=> NADH + H+ + 3-Oxoacyl-CoA in the cytosol. (3S)-3-Hydroxyacyl-CoA:NAD+ oxidoreductase (EC 1.1.1.-, 1.1.1.211, 1.1.1.35), encoded by 1598_._290_._peg_._107.
- NAD + (S)-Hydroxyhexanoyl-CoA <=> NADH + H+ + 3-Oxohexanoyl-CoA in the cytosol. (S)-Hydroxyhexanoyl-CoA:NAD+ oxidoreductase (EC 1.1.1.211, 1.1.1.35), encoded by 1598_._290_._peg_._107 or 1598_._290_._peg_._107.
- Acetyl-CoA + Butyryl-CoA <=> CoA + 3-Oxohexanoyl-CoA in the cytosol. butanoyl-CoA:acetyl-CoA C-butanoyltransferase (EC 2.3.1.16, 2.3.1.9), encoded by 1598_._290_._peg_._709 or 1598_._290_._peg_._709.

Genes: 1598_._290_._peg_._107, 1598_._290_._peg_._709

Subsystem: Fatty acid elongation